One subsystem of AGORA2 Bacteroides vulgatus ERR2221256, a genome-scale metabolic model of Bacteroides vulgatus ERR2221256, version 2.01: 5 reactions and 5 genes.

- glycolaldehyde + Water + Nicotinamide adenine dinucleotide <-> glycolate + 2 proton + Nicotinamide adenine dinucleotide - reduced in the cytosol. Glycolaldehyde dehydrogenase (EC 1.2.1.21), encoded by ERR2221256.contigs.RAST.CDS.3668.
- glyoxylate + proton + Nicotinamide adenine dinucleotide - reduced -> glycolate + Nicotinamide adenine dinucleotide in the cytosol. Glycolate dehydrogenase (NAD) (EC 1.1.1.26), encoded by (ERR2221256.contigs.RAST.CDS.2507 or ERR2221256.contigs.RAST.CDS.1890) and (ERR2221256.contigs.RAST.CDS.2507 or ERR2221256.contigs.RAST.CDS.1890).
- glyoxylate + proton + Nicotinamide adenine dinucleotide phosphate - reduced -> glycolate + Nicotinamide adenine dinucleotide phosphate in the cytosol. Glycolate Dehydrogenase (NADP) (EC 1.1.1.79), encoded by (ERR2221256.contigs.RAST.CDS.2507 or ERR2221256.contigs.RAST.CDS.1890) and (ERR2221256.contigs.RAST.CDS.2507 or ERR2221256.contigs.RAST.CDS.1890).
- proton + (S)-lactaldehyde + Nicotinamide adenine dinucleotide - reduced <-> (S)-propane-1,2-diol + Nicotinamide adenine dinucleotide in the cytosol. lacaldehyde reductase (S-propane-1,2-diol forming) (EC 1.1.1.77), encoded by ERR2221256.contigs.RAST.CDS.952.
- 2-phosphonatoglycolate(3-) + Water -> glycolate + hydrogenphosphate in the cytosol. Phosphoglycolate Phosphatase (EC 3.1.3.18), encoded by ERR2221256.contigs.RAST.CDS.2850.

Subsystem: Glyoxylate and dicarboxylate metabolism